Pathway: Nitrogen cycle - Planctomyces sp. SH-PL14
KEGG pathway pls01310
Organism: Planctomyces sp. SH-PL14 (Prokaryotes > Bacteria > Planctomycetota > Planctomyces)
Genes are placed on KEGG's reference pathway by orthology. The organism may not use every step.
Class: Pathway map

## Reactions
- Nitrite => Ammonia. Ammonia + 2 H2O + 6 Oxidized ferredoxin <=> Nitrite + 6 Reduced ferredoxin + 6 H+ (R00790, EC 1.7.7.1). Catalysed by ferredoxin-nitrite reductase: sir_2 (VT03_13290).
- Nitrite => Ammonia. Ammonia + 2 H2O + 6 Ferricytochrome c <=> Nitrite + 6 Ferrocytochrome c + 6 H+ (R05712, EC 1.7.2.2). Catalysed by nitrite reductase (cytochrome c-552): nrfA (VT03_10535); cytochrome c nitrite reductase small subunit: nrfH (VT03_10530).
